succinate to plastoquinol oxidase in Phenylobacterium zucineum
Subsystem of Phenylobacterium-zucineum (paromita98/RECONSTRUCTION-OF-GENOME-SCALE-METABOLIC-MODEL), a genome-scale metabolic model of Phenylobacterium zucineum. It holds 6 reactions and 2 genes.

- Fumarate + Menaquinol 8 => Succinate + Menaquinone 8 in the cytosol. fumarate reductase (EC 1.3.5.1), encoded by NC_011144_1_209080_210864 or NC_011144_1_210980_211666.
- Succinate + Ubiquinone-8 => Fumarate + Ubiquinol-8 in the cytosol. fumarate reductase complex (i.e. FRD, involved in anaerobic respiration, repressed in aerobic respiration) (EC 1.3.5.1), encoded by NC_011144_1_209080_210864 or NC_011144_1_210980_211666.
- Fumarate + 2-Demethylmenaquinol 8 => Succinate + 2-Demethylmenaquinone 8 in the cytosol. fumarate reductase (EC 1.3.5.1), encoded by NC_011144_1_209080_210864 or NC_011144_1_210980_211666.
- Succinate + Ubiquinone-6 => Fumarate + Ubiquinol-6 in the cytosol. Succinic dehydrogenase (EC 1.3.5.1), encoded by NC_011144_1_209080_210864 or NC_011144_1_210980_211666.
- Fumarate [cytosol] + mql7 [extracellular space] <=> Succinate [cytosol] + Menaquinone 7 [extracellular space]. succinate dehydrogenase (menaquinol 7:0 proton) (EC 1.3.5.1), encoded by NC_011144_1_209080_210864 or NC_011144_1_210980_211666.
- Fumarate [cytosol] + methymenaquinol 7 [extracellular space] => Succinate [cytosol] + methylmenaquinone 7 [extracellular space]. succinate dehydrogenase (methylmenaquinol 7: 0proton) (EC 1.3.5.1), encoded by NC_011144_1_209080_210864 or NC_011144_1_210980_211666.

Genes: NC_011144_1_209080_210864, NC_011144_1_210980_211666